Lactobacillus coryniformis subsp. coryniformis KCTC 3167 = DSM 20001 (Tjmoutinho/Lactobacillus): Chloroalkane and chloroalkene degradation
Organism: Loigolactobacillus coryniformis subsp. coryniformis KCTC 3167 = DSM 20001
3 reactions and 6 genes.
The model file names no subsystems; reactions are grouped by the subsystem or pathway that their identifiers have in BiGG, VMH, KEGG or MetaCyc, so a group may be only a fragment of its pathway.

1. trans-3-Chloro-2-propene-1-ol:NAD+ oxidoreductase (rxn14054_c), EC 1.1.1.1
   NAD + trans-3-Chloro-2-propene-1-ol <=> NADH + H+ + 3-Chloroallyl aldehyde  (cytosol)
   Genes: 913848_._6_._peg_._1337 or 913848_._6_._peg_._1776 or 913848_._6_._peg_._2329 or 913848_._6_._peg_._343 or 913848_._6_._peg_._908

2. cis-3-Chloro-2-propene-1-ol:NAD+ oxidoreductase (rxn14089_c), EC 1.1.1.1
   NAD + cis-3-Chloro-2-propene-1-ol <=> NADH + H+ + cis-3-Chloroallyl aldehyde  (cytosol)
   Genes: 913848_._6_._peg_._1337 or 913848_._6_._peg_._1776 or 913848_._6_._peg_._2329 or 913848_._6_._peg_._343 or 913848_._6_._peg_._908

3. dichloromethane chloride-lyase (adding H2O; chloride-hydrolysing; formaldehyde-forming) (rxn00428_c), EC 4.5.1.3
   H2O + Dichloromethane <=> Formaldehyde + 2 H+ + 2 Cl-  (cytosol)
   Genes: 913848_._6_._peg_._507

Genes: 913848_._6_._peg_._1337, 913848_._6_._peg_._1776, 913848_._6_._peg_._2329, 913848_._6_._peg_._343, 913848_._6_._peg_._908, 913848_._6_._peg_._507